A KEGG organism pathway
Organism: Pantoea sp. MT58 (Prokaryotes > Bacteria > Enterobacteria > Pantoea)
Projected from a reference pathway through KEGG orthologs, so not all of it need apply to this organism.
Only part of this genome's gene assignments is listed here.

## Reaction sequence 1
1. ADP => dADP. dADP + Thioredoxin disulfide + H2O <=> Thioredoxin + ADP (R02017, EC 1.17.4.1). Catalysed by ribonucleoside-diphosphate reductase alpha chain: nrdE (IAI47_04535), nrdA (IAI47_06455); ribonucleoside-diphosphate reductase beta chain: nrdF (IAI47_04530), nrdB (IAI47_06450).
2. dADP <=> dATP. ATP + dADP <=> ADP + dATP (R01137, EC 2.7.4.6). Catalysed by nucleoside-diphosphate kinase: ndk (IAI47_05035).
3. New starting compound: GDP => dGDP. dGDP + Thioredoxin disulfide + H2O <=> GDP + Thioredoxin (R02019, EC 1.17.4.1). Catalysed by ribonucleoside-diphosphate reductase alpha chain: nrdE, nrdA; ribonucleoside-diphosphate reductase beta chain: nrdF, nrdB.
4. dGDP <=> dGTP. ATP + dGDP <=> ADP + dGTP (R01857, EC 2.7.4.6). Catalysed by nucleoside-diphosphate kinase: ndk.
5. New starting compound: CDP => dCDP. dCDP + Thioredoxin disulfide + H2O <=> Thioredoxin + CDP (R02024, EC 1.17.4.1). Catalysed by ribonucleoside-diphosphate reductase alpha chain: nrdE, nrdA; ribonucleoside-diphosphate reductase beta chain: nrdF, nrdB.
6. dCDP <=> dCTP. ATP + dCDP <=> ADP + dCTP (R02326, EC 2.7.4.6). Catalysed by nucleoside-diphosphate kinase: ndk.
7. New starting compound: UDP <=> dUDP. dUDP + Thioredoxin disulfide + H2O <=> Thioredoxin + UDP (R02018, EC 1.17.4.1). Catalysed by ribonucleoside-diphosphate reductase alpha chain: nrdE, nrdA; ribonucleoside-diphosphate reductase beta chain: nrdF, nrdB.
8. dUDP <=> dUTP. ATP + dUDP <=> ADP + dUTP (R02331, EC 2.7.4.6). Catalysed by nucleoside-diphosphate kinase: ndk.

## Reaction sequence 2
1. UDP <=> dUDP. Reaction R02018 (nrdE, nrdA, nrdF, nrdB), as in step 7 of reaction sequence 1.
2. dUDP <=> dUTP. Reaction R02331 (ndk), as in step 8 of reaction sequence 1.
3. dUTP => dUMP. dUTP + H2O <=> dUMP + Diphosphate (R02100, EC 3.6.1.23). Catalysed by dUTP diphosphatase: dut (IAI47_00610).
4. dUMP => dTMP. dUMP + 5,10-Methylenetetrahydrofolate <=> Dihydrofolate + dTMP (R02101, EC 2.1.1.45). Catalysed by thymidylate synthase: thyA (IAI47_03930).
5. dTMP => dTDP. ATP + dTMP <=> ADP + dTDP (R02094, EC 2.7.4.9). Catalysed by dTMP kinase: IAI47_12045.
6. dTDP <=> dTTP. ATP + dTDP <=> ADP + dTTP (R02093, EC 2.7.4.6). Catalysed by nucleoside-diphosphate kinase: ndk.

## Reaction sequence 3
1. UMP <=> UDP. ATP + UMP <=> ADP + UDP (R00158, EC 2.7.4.22). Catalysed by uridylate kinase: pyrH (IAI47_15520).
2. UDP <=> UTP. ATP + UDP <=> ADP + UTP (R00156, EC 2.7.4.6). Catalysed by nucleoside-diphosphate kinase: ndk.
3. UTP => CTP. ATP + UTP + Ammonia <=> ADP + Orthophosphate + CTP (R00571, EC 6.3.4.2). Catalysed by CTP synthase: pyrG (IAI47_04130). Alternatively: ATP + UTP + L-Glutamine + H2O <=> ADP + Orthophosphate + CTP + L-Glutamate (R00573, EC 6.3.4.2). Catalysed by CTP synthase: pyrG.
4. CTP <=> CDP. ATP + CDP <=> ADP + CTP (R00570, EC 2.7.4.6). Catalysed by nucleoside-diphosphate kinase: ndk.

## Reaction sequence 4 (genes listed for only part of it)
1. IMP => N6-(1,2-Dicarboxyethyl)-AMP. Reaction R01135.
2. N6-(1,2-Dicarboxyethyl)-AMP => AMP. N6-(1,2-Dicarboxyethyl)-AMP <=> Fumarate + AMP (R01083, EC 4.3.2.2). Catalysed by adenylosuccinate lyase: purB (IAI47_11925).
3. AMP <=> ADP. ATP + AMP <=> 2 ADP (R00127, EC 2.7.4.3). Catalysed by adenylate kinase: adk (IAI47_14445).
4. ADP <=> ATP. ATP + NDP <=> ADP + Nucleoside triphosphate (R00331, EC 2.7.4.6). Catalysed by nucleoside-diphosphate kinase: ndk.

## Reaction sequence 5 (genes listed for only part of it)
1. AMP => IMP. Reaction R00181.
2. IMP => Inosine. IMP + H2O <=> Inosine + Orthophosphate (R01126, EC 3.1.3.5, 3.1.3.-). Catalysed by 5'/3'-nucleotidase: surE (IAI47_04220); GMP/IMP 5'-nucleotidase: yrfG (IAI47_01845).
3. From the substrate of step 1: AMP => Adenosine. AMP + H2O <=> Adenosine + Orthophosphate (R00183, EC 3.1.3.5). Catalysed by 5'/3'-nucleotidase: surE.
4. Adenosine => Inosine. Adenosine + H2O <=> Inosine + Ammonia (R01560, EC 3.5.4.4). Catalysed by adenosine deaminase: add (IAI47_10365).
5. Inosine <=> Hypoxanthine. Inosine + Orthophosphate <=> Hypoxanthine + alpha-D-Ribose 1-phosphate (R01863, EC 2.4.2.1). Catalysed by purine-nucleoside phosphorylase: deoD (IAI47_03415); purine/pyrimidine-nucleoside phosphorylase: ppnP (IAI47_14920).
6. Hypoxanthine => Xanthine. Hypoxanthine + NAD+ + H2O <=> Xanthine + NADH + H+ (R01768, EC 1.17.1.4). Catalysed by xanthine dehydrogenase YagS FAD-binding subunit: IAI47_19390.
7. Xanthine => Urate. Xanthine + NAD+ + H2O <=> Urate + NADH + H+ (R02103, EC 1.17.1.4). Catalysed by xanthine dehydrogenase YagS FAD-binding subunit: IAI47_19390.

## Reaction sequence 6 (genes listed for only part of it)
1. IMP => Xanthosine 5'-phosphate. IMP + NAD+ + H2O <=> Xanthosine 5'-phosphate + NADH + H+ (R01130, EC 1.1.1.205). Catalysed by IMP dehydrogenase: guaB (IAI47_05105).
2. Xanthosine 5'-phosphate => GMP. Reaction R01230 or R01231.
3. GMP <=> GDP. ATP + GMP <=> ADP + GDP (R00332, EC 2.7.4.8). Catalysed by guanylate kinase: gmk (IAI47_00520).
4. GDP <=> GTP. ATP + GDP <=> ADP + GTP (R00330, EC 2.7.4.6). Catalysed by nucleoside-diphosphate kinase: ndk.

## Reaction sequence 7
1. GMP => Guanosine. GMP + H2O <=> Guanosine + Orthophosphate (R01227, EC 3.1.3.5, 3.1.3.-). Catalysed by 5'/3'-nucleotidase: surE; GMP/IMP 5'-nucleotidase: yrfG.
2. Guanosine <=> Guanine. Guanosine + Orthophosphate <=> Guanine + alpha-D-Ribose 1-phosphate (R02147, EC 2.4.2.1). Catalysed by purine-nucleoside phosphorylase: deoD; purine/pyrimidine-nucleoside phosphorylase: ppnP.
3. Guanine => Xanthine. Guanine + H2O <=> Xanthine + Ammonia (R01676, EC 3.5.4.3). Catalysed by guanine deaminase: guaD (IAI47_09810).
4. Xanthine => Urate. Reaction R02103 (IAI47_19390), as in step 7 of reaction sequence 5.

## Further reactions
  AMP => Adenine. AMP + H2O <=> Adenine + D-Ribose 5-phosphate (R00182, EC 3.2.2.4). Catalysed by pyrimidine/purine-5'-nucleotide nucleosidase: IAI47_04045.
  Adenine <=> AMP. AMP + Diphosphate <=> Adenine + 5-Phospho-alpha-D-ribose 1-diphosphate (R00190, EC 2.4.2.7). Catalysed by adenine phosphoribosyltransferase: apt (IAI47_14480).
  Hypoxanthine => IMP. IMP + Diphosphate <=> Hypoxanthine + 5-Phospho-alpha-D-ribose 1-diphosphate (R01132, EC 2.4.2.8). Catalysed by hypoxanthine phosphoribosyltransferase: hpt (IAI47_15690).
  GMP => IMP. IMP + Ammonia + NADP+ <=> GMP + NADPH + H+ (R01134, EC 1.7.1.7). Catalysed by GMP reductase: IAI47_15865.
  dGTP => Deoxyguanosine. dGTP + H2O <=> Deoxyguanosine + Triphosphate (R01856, EC 3.1.5.1). Catalysed by dGTPase: dgt (IAI47_15565).
  dGMP => Deoxyguanosine. dGMP + H2O <=> Deoxyguanosine + Orthophosphate (R01968, EC 3.1.3.5, 3.1.3.89). Catalysed by 5'/3'-nucleotidase: surE; 5'-deoxynucleotidase: yfbR (IAI47_06345).
  Deoxyguanosine <=> Guanine. Deoxyguanosine + Orthophosphate <=> Guanine + 2-Deoxy-D-ribose 1-phosphate (R01969, EC 2.4.2.1). Catalysed by purine-nucleoside phosphorylase: deoD.
  Guanine => GMP. GMP + Diphosphate <=> Guanine + 5-Phospho-alpha-D-ribose 1-diphosphate (R01229, EC 2.4.2.22, 2.4.2.8). Catalysed by hypoxanthine phosphoribosyltransferase: hpt; xanthine phosphoribosyltransferase: gpt (IAI47_15140).
  dGMP <=> dGDP. ATP + dGMP <=> ADP + dGDP (R02090, EC 2.7.4.8). Catalysed by guanylate kinase: gmk.
  CMP => Cytosine. CMP + H2O <=> Cytosine + D-Ribose 5-phosphate (R00510, EC 3.2.2.10). Catalysed by pyrimidine/purine-5'-nucleotide nucleosidase: IAI47_04045.
  Cytosine => Uracil. Cytosine + H2O <=> Uracil + Ammonia (R00974, EC 3.5.4.1). Catalysed by cytosine/creatinine deaminase: IAI47_07400.
  Uracil => UMP. UMP + Diphosphate <=> Uracil + 5-Phospho-alpha-D-ribose 1-diphosphate (R00966, EC 2.4.2.9). Catalysed by uracil phosphoribosyltransferase: upp (IAI47_05185).
  UMP => Uridine. UMP + H2O <=> Uridine + Orthophosphate (R00963, EC 3.1.3.5, 3.1.3.-). Catalysed by 5'/3'-nucleotidase: surE; pyrimidine 5'-nucleotidase: yjjG (IAI47_16360).
  Uridine => UMP. ATP + Uridine <=> ADP + UMP (R00964, EC 2.7.1.48). Catalysed by uridine kinase: udk (IAI47_06905).
  UMP => Uracil. UMP + H2O <=> Uracil + D-Ribose 5-phosphate (R12955, EC 3.2.2.10). Catalysed by pyrimidine/purine-5'-nucleotide nucleosidase: IAI47_04045.
  Uridine => UMP. GTP + Uridine <=> GDP + UMP (R00968, EC 2.7.1.48). Catalysed by uridine kinase: udk.
  Uridine <=> Uracil. Uridine + Orthophosphate <=> Uracil + alpha-D-Ribose 1-phosphate (R01876, EC 2.4.2.2, 2.4.2.3). Catalysed by uridine phosphorylase: udp (IAI47_18300); purine/pyrimidine-nucleoside phosphorylase: ppnP.
  CMP => Cytidine. CMP + H2O <=> Cytidine + Orthophosphate (R00511, EC 3.1.3.5, 3.1.3.-). Catalysed by 5'/3'-nucleotidase: surE; pyrimidine 5'-nucleotidase: yjjG.
  Cytidine => CMP. ATP + Cytidine <=> ADP + CMP (R00513, EC 2.7.1.48). Catalysed by uridine kinase: udk.
  CMP <=> CDP. ATP + CMP <=> ADP + CDP (R00512, EC 2.7.4.25). Catalysed by CMP/dCMP kinase: cmk (IAI47_12855).
  Cytidine => CMP. GTP + Cytidine <=> GDP + CMP (R00517, EC 2.7.1.48). Catalysed by uridine kinase: udk.
  Cytidine => Uridine. Cytidine + H2O <=> Uridine + Ammonia (R01878, EC 3.5.4.5). Catalysed by cytidine deaminase: cdd (IAI47_06760).
  Cytidine <=> Cytosine. Cytidine + Orthophosphate <=> Cytosine + alpha-D-Ribose 1-phosphate (R02296, EC 2.4.2.2). Catalysed by purine/pyrimidine-nucleoside phosphorylase: ppnP.
  dUMP => dUDP. ATP + dUMP <=> ADP + dUDP (R02098, EC 2.7.4.9). Catalysed by dTMP kinase: IAI47_12045.
  dUMP => Deoxyuridine. dUMP + H2O <=> Deoxyuridine + Orthophosphate (R02102, EC 3.1.3.5, 3.1.3.89, 3.1.3.-). Catalysed by 5'/3'-nucleotidase: surE; 5'-deoxynucleotidase: yfbR; pyrimidine 5'-nucleotidase: yjjG.
  Deoxyuridine => dUMP. ATP + Deoxyuridine <=> ADP + dUMP (R02099, EC 2.7.1.21). Catalysed by thymidine kinase: tdk (IAI47_09050).
  dCMP => Deoxycytidine. dCMP + H2O <=> Deoxycytidine + Orthophosphate (R01664, EC 3.1.3.5, 3.1.3.89, 3.1.3.-). Catalysed by 5'/3'-nucleotidase: surE; 5'-deoxynucleotidase: yfbR; pyrimidine 5'-nucleotidase: yjjG.
  dCMP <=> dCDP. ATP + dCMP <=> ADP + dCDP (R01665, EC 2.7.4.25). Catalysed by CMP/dCMP kinase: cmk.
  Deoxycytidine => Deoxyuridine. Deoxycytidine + H2O <=> Deoxyuridine + Ammonia (R02485, EC 3.5.4.5). Catalysed by cytidine deaminase: cdd.
  dCTP => dUTP. dCTP + H2O <=> dUTP + Ammonia (R02325, EC 3.5.4.13). Catalysed by dCTP deaminase: dcd (IAI47_06910).
  dTMP => Thymidine. dTMP + H2O <=> Thymidine + Orthophosphate (R01569, EC 3.1.3.5, 3.1.3.89, 3.1.3.-). Catalysed by 5'/3'-nucleotidase: surE; 5'-deoxynucleotidase: yfbR; pyrimidine 5'-nucleotidase: yjjG.
  Thymidine => dTMP. ATP + Thymidine <=> ADP + dTMP (R01567, EC 2.7.1.21). Catalysed by thymidine kinase: tdk.
  dTMP => Thymine. dTMP + H2O <=> Thymine + 2-Deoxy-D-ribose 1-phosphate (R12956, EC 3.2.2.10). Catalysed by pyrimidine/purine-5'-nucleotide nucleosidase: IAI47_04045.
  Thymidine <=> Thymine. Thymidine + Orthophosphate <=> Thymine + 2-Deoxy-D-ribose 1-phosphate (R01570, EC 2.4.2.2, 2.4.2.4). Catalysed by thymidine phosphorylase: deoA (IAI47_03405); purine/pyrimidine-nucleoside phosphorylase: ppnP.
  dTTP => dTMP. dTTP + H2O <=> dTMP + Diphosphate (R11323, EC 3.6.1.9, 3.6.1.-). Catalysed by nucleoside triphosphate diphosphatase: mazG (IAI47_04125); nucleoside triphosphate pyrophosphatase: maf (IAI47_02450).
  Adenosine <=> Adenine. Adenosine + Orthophosphate <=> Adenine + alpha-D-Ribose 1-phosphate (R01561, EC 2.4.2.1). Catalysed by purine-nucleoside phosphorylase: deoD; purine/pyrimidine-nucleoside phosphorylase: ppnP.
  Xanthine => Xanthosine 5'-phosphate. Xanthosine 5'-phosphate + Diphosphate <=> Xanthine + 5-Phospho-alpha-D-ribose 1-diphosphate (R02142, EC 2.4.2.22, 2.4.2.8). Catalysed by hypoxanthine phosphoribosyltransferase: hpt; xanthine phosphoribosyltransferase: gpt.
  Xanthosine 5'-phosphate => Xanthosine. Xanthosine 5'-phosphate + H2O <=> Xanthosine + Orthophosphate (R02719, EC 3.1.3.5). Catalysed by 5'/3'-nucleotidase: surE.
  Xanthosine <=> Xanthine. Xanthosine + Orthophosphate <=> Xanthine + alpha-D-Ribose 1-phosphate (R02297, EC 2.4.2.1). Catalysed by purine-nucleoside phosphorylase: deoD; purine/pyrimidine-nucleoside phosphorylase: ppnP.
  ATP => AMP. ATP + H2O <=> AMP + Diphosphate (R00087, EC 3.6.1.9). Catalysed by nucleoside triphosphate diphosphatase: mazG.
  ATP => dATP. ATP + Formate <=> dATP + CO2 + H2O (R11634, EC 1.1.98.6). Catalysed by ribonucleoside-triphosphate reductase (formate): nrdD (IAI47_16925).
  GTP => GMP. GTP + H2O <=> GMP + Diphosphate (R00426, EC 3.6.1.9). Catalysed by nucleoside triphosphate diphosphatase: mazG.
  GTP => dGTP. GTP + Formate <=> dGTP + CO2 + H2O (R11633, EC 1.1.98.6). Catalysed by ribonucleoside-triphosphate reductase (formate): nrdD.
  UTP => UMP. UTP + H2O <=> UMP + Diphosphate (R00662, EC 3.6.1.9, 3.6.1.-). Catalysed by nucleoside triphosphate diphosphatase: mazG; nucleoside triphosphate pyrophosphatase: maf.
  UTP => dUTP. UTP + Formate <=> dUTP + CO2 + H2O (R11635, EC 1.1.98.6). Catalysed by ribonucleoside-triphosphate reductase (formate): nrdD.
  CTP => CMP. CTP + H2O <=> CMP + Diphosphate (R00515, EC 3.6.1.9, 3.6.1.-). Catalysed by nucleoside triphosphate diphosphatase: mazG; nucleoside triphosphate pyrophosphatase: maf.
  CTP => dCTP. CTP + Formate <=> dCTP + CO2 + H2O (R11636, EC 1.1.98.6). Catalysed by ribonucleoside-triphosphate reductase (formate): nrdD.
  dIDP <=> dITP. ATP + dIDP <=> ADP + dITP (R03530, EC 2.7.4.6). Catalysed by nucleoside-diphosphate kinase: ndk.
  2'-Deoxyinosine 5'-phosphate => Deoxyinosine. 2'-Deoxyinosine 5'-phosphate + H2O <=> Deoxyinosine + Orthophosphate (R12958, EC 3.1.3.5, 3.1.3.89). Catalysed by 5'/3'-nucleotidase: surE; 5'-deoxynucleotidase: yfbR.
  Deoxyinosine <=> Hypoxanthine. Deoxyinosine + Orthophosphate <=> Hypoxanthine + 2-Deoxy-D-ribose 1-phosphate (R02748, EC 2.4.2.1). Catalysed by purine-nucleoside phosphorylase: deoD.
  XTP => XDP. XTP + H2O <=> XDP + Orthophosphate (R12589, EC 3.6.1.73). Catalysed by inosine/xanthosine triphosphatase: yjjX (IAI47_16250).
  ITP => IDP. ITP + H2O <=> IDP + Orthophosphate (R00719, EC 3.6.1.73). Catalysed by inosine/xanthosine triphosphatase: yjjX.
  IDP <=> ITP. ATP + IDP <=> ADP + ITP (R00722, EC 2.7.4.6). Catalysed by nucleoside-diphosphate kinase: ndk.
  dAMP <=> dADP. ATP + dAMP <=> ADP + dADP (R01547, EC 2.7.4.3). Catalysed by adenylate kinase: adk.
  dAMP => Deoxyadenosine. dAMP + H2O <=> Deoxyadenosine + Orthophosphate (R02088, EC 3.1.3.5, 3.1.3.89). Catalysed by 5'/3'-nucleotidase: surE; 5'-deoxynucleotidase: yfbR.
  Deoxyadenosine => Deoxyinosine. Deoxyadenosine + H2O <=> Deoxyinosine + Ammonia (R02556, EC 3.5.4.4). Catalysed by adenosine deaminase: add.
  Deoxyadenosine <=> Adenine. Deoxyadenosine + Orthophosphate <=> Adenine + 2-Deoxy-D-ribose 1-phosphate (R02557, EC 2.4.2.1). Catalysed by purine-nucleoside phosphorylase: deoD.

Name of this pathway: Nucleotide metabolism - Pantoea sp. MT58
KEGG pathway pamt01232
Class: Pathway map

## Modules complete in this genome
  Adenine ribonucleotide biosynthesis, IMP => ADP,ATP (M00049)
  Pyrimidine ribonucleotide biosynthesis, UMP => UDP/UTP,CDP/CTP (M00052)
  Deoxyribonucleotide biosynthesis, ADP/GDP/CDP/UDP => dATP/dGTP/dCTP/dUTP (M00053)
  Pyrimidine deoxyribonucleotide biosynthesis, UDP => dTTP (M00938)
